Model Exported from COBRA Toolbox (emilpaulitz/PCM): Fatty acid metabolism
Organism: an organism or community that the file does not name
3 reactions and 9 genes.

reaction | equation | compartment | EC | gene rule | PMID
acetyl-CoA:acetyl-CoA C-acetyltransferase | 2 [FA0705] CoA 2:0 [Acetyl coenzyme A] + 4 H+, proton <-> CoA + Acetoacetyl-CoA | chloroplast | 2.3.1.16, 2.3.1.9 | lcl_NC_048440.1_prot_XP_034697733.1_1411 or lcl_NC_048440.1_prot_XP_034697734.1_1410 or lcl_NC_048442.1_prot_XP_034702293.1_826 or lcl_NC_048442.1_prot_XP_034702294.1_827 | -
malonyl-CoA:[acyl-carrier-protein] S-malonyltransferase | [FA0705] CoA 3:1;O2 [Malonyl-Coenzyme A] + holo-[acyl-carrier-protein] <-> CoA + Malonyl-acyl-carrier-protein | chloroplast | 2.3.1.39, 2.3.1.85, 2.3.1.86, 2.3.1.- | lcl_NC_048436.1_prot_XP_034688422.1_935 or lcl_NC_048436.1_prot_XP_034688423.1_936 | -
Acyl-[acyl-carrier-protein]:malonyl-[acyl-carrier-protein] C-acyltransferase (decarboxylating) | H+, proton + Malonyl-acyl-carrier-protein + Acetyl-[acyl-carrier protein] <-> CO2, carbon dioxide + holo-[acyl-carrier-protein] + [FA0706] 4:0-acp [Acetoacetyl-(acyl-carrier-protein)] | chloroplast | 2.3.1.41 | LOC117923927 or LOC117928769 or lcl_NC_048440.1_prot_XP_034698314.1_626 | -

Genes: lcl_NC_048436.1_prot_XP_034688422.1_935, lcl_NC_048436.1_prot_XP_034688423.1_936, LOC117923927, LOC117928769, lcl_NC_048440.1_prot_XP_034698314.1_626, lcl_NC_048440.1_prot_XP_034697733.1_1411, lcl_NC_048440.1_prot_XP_034697734.1_1410, lcl_NC_048442.1_prot_XP_034702293.1_826, lcl_NC_048442.1_prot_XP_034702294.1_827